AGORA2 Escherichia coli KTE214: genome-scale metabolic model of Escherichia coli KTE214 (version 2.01)
AGORA2 reconstructs the metabolism of human-associated microbes: drafts from KBase/ModelSEED refined with the DEMETER pipeline (Heinken et al. 2023, PMID 36658342).

The model has 3560 reactions, 3093 metabolites and 1449 genes. Metabolites by compartment: cytosol 1991, extracellular space 551, periplasm 551.

Subsystems (reactions, genes):
- Transport, periplasmatic: 1138, 0
- Exchange/demand reaction: 572, 115
- Glycerophospholipid metabolism: 204, 77
- Drug metabolism: 182, 4
- Fatty acid synthesis: 133, 15
- Nucleotide interconversion: 86, 79
- Arginine and proline metabolism: 43, 70
- Cell wall biosynthesis: 40, 39
- Reactions with no subsystem: 39, 18
- Glycolysis/gluconeogenesis: 38, 71
- Pyruvate metabolism: 34, 80
- Xenobiotics metabolism: 34, 41
- Valine, leucine, and isoleucine metabolism: 32, 40
- Pentose phosphate pathway: 31, 50
- Lipopolysaccharide biosynthesis: 31, 35
- Pentose and glucuronate interconversions: 30, 61
- Methionine and cysteine metabolism: 30, 44
- Folate metabolism: 29, 32
- Fructose and mannose metabolism: 29, 58
- Ubiquinone and other terpenoid-quinone biosynthesis: 28, 17
- Citric acid cycle: 26, 45
- Starch and sucrose metabolism: 26, 28
- Glycine, serine, alanine, and threonine metabolism: 23, 44
- Pyrimidine synthesis: 23, 22
- Fatty acid oxidation: 22, 25
- Flavonoid, isoflavonoid, and polyphenol metabolism: 22, 20
- Lysine metabolism: 21, 25
- Glyoxylate and dicarboxylate metabolism: 20, 39
- Vitamin B12 metabolism: 20, 13
- NAD metabolism: 20, 31
- Terpenoid backbone biosynthesis: 20, 17
- Phenylalanine metabolism: 20, 27
- Biotin metabolism: 19, 12
- Tryptophan metabolism: 18, 28
- Aminosugar metabolism: 18, 36
- Peptide metabolism: 18, 10
- Purine catabolism: 17, 29
- Pyrimidine catabolism: 16, 22
- Propanoate metabolism: 16, 32
- Miscellaneous: 16, 28
- Vitamin B2 metabolism: 16, 23
- Histidine metabolism: 16, 17
- Vitamin B6 metabolism: 15, 23
- Sulfur metabolism: 15, 25
- Thiamine metabolism: 15, 23
- Galactose metabolism: 15, 24
- CoA synthesis: 13, 11
- Purine synthesis: 13, 15
- Sphingolipid metabolism: 13, 8
- Glutathione metabolism: 12, 23
- Glutamate metabolism: 12, 20
- Alanine and aspartate metabolism: 12, 18
- Butanoate metabolism: 11, 13
- Inositol phosphate metabolism: 11, 10
- Tyrosine metabolism: 9, 21
- Heme synthesis: 9, 11
- Ascorbate and aldarate metabolism: 8, 13
- Beta-alanine metabolism: 8, 17
- Urea cycle: 8, 18
- N-glycan degradation: 7, 8
- Bile acid metabolism: 6, 2
- Nucleotide sugar metabolism: 6, 21
- Others: 6, 8
- Methane metabolism: 5, 6
- Plant polysaccharide degradation: 5, 4
- Cholesterol metabolism: 5, 5
- O-glycan degradation: 5, 3
- Unassigned: 5, 8
- Aminobenzoate degradation: 4, 7
- Nucleotide salvage pathway: 4, 6
- Phenylpropanoid biosynthesis: 4, 2
- Squalene and cholesterol synthesis: 4, 7
- Primary amine metabolism: 4, 6
- Geraniol degradation: 4, 11
- Nitrogen metabolism: 4, 4
- Vitamin A metabolism: 4, 14
- Zeatin biosynthesis: 3, 5
- Fluorobenzoate degradation: 3, 1
- Benzoate degradation: 3, 2
- Steroid metabolism: 3, 5
- Tetrahydrobiopterin metabolism: 3, 2
- Fatty acid biosynthesis: 3, 2
- Taurine and hypotaurine metabolism: 3, 7
- ROS detoxification: 3, 9
- Toluene degradation: 2, 3
- Atrazine degradation: 2, 2
- Oxidative phosphorylation: 2, 3
- Biosynthesis of siderophore group nonribosomal peptides: 2, 5
- Diterpenoid biosynthesis: 2, 1
- tRNA Charging: 2, 3
- Bile acid synthesis: 2, 12
- Histone phosphorylation: 2, 5
- Limonene and pinene degradation: 2, 3
- Naphthalene degradation: 2, 5
- CoA catabolism: 2, 3
- Isoquinoline alkaloid biosynthesis: 2, 2
- Selenoamino acid metabolism: 2, 6
- Carbon fixation pathways in prokaryotes: 1, 5
- Glycine, serine and threonine metabolism: 1, 1
- Ether lipid metabolism: 1, 1
- Transport, extracellular: 1, 0
- C5-branched dibasic acid metabolism: 1, 2
- Nicotine degradation: 1, 1
- Heparan sulfate degradation: 1, 1
- Glycosphingolipid metabolism: 1, 2
- Arachidonic acid metabolism: 1, 2
- D-Arginine and D-ornithine metabolism: 1, 2
- Cyanoamino acid metabolism: 1, 2
- Lipoate metabolism: 1, 2
- Carbon fixation in photosynthetic organisms: 1, 1